pyridoxal 5'-phosphate salvage I in Nostoc punctiforme
Subsystem of Nostoc-punctiforme (paromita98/RECONSTRUCTION-OF-GENOME-SCALE-METABOLIC-MODEL), a genome-scale metabolic model of Nostoc punctiforme. It holds 9 reactions and 3 genes.

1. Pyridoxine:NADP+ 4-oxidoreductase, EC 1.1.1.65
   NADP + Pyridoxol <=> H+ + NADPH + Pyridoxal  (cytosol)
   KEGG R01708; MetaNetX MNXR103366

2. ATP:pyridoxal 5'-phosphotransferase, EC 2.7.1.35
   ATP + Pyridoxal => H+ + ADP + Pyridoxal phosphate  (cytosol)
   KEGG R00174; MetaNetX MNXR103361

3. pyridoxine 5'-phosphate oxidase (anaerboic, EC 1.4.3.5
   NAD + Pyridoxine phosphate <=> H+ + NADH + Pyridoxal phosphate  (cytosol)
   Genes: NC_010628_1_7762739_7763371

4. Pyridoxamine:oxygen oxidoreductase (deaminating), EC 1.4.3.5
   H2O + O2 + PM => H2O2 + NH3 + Pyridoxal  (cytosol)
   Genes: NC_010628_1_7762739_7763371
   KEGG R01710; MetaNetX MNXR103367

5. Pyridoxine:oxygen oxidoreductase (deaminating), EC 1.1.3.12
   O2 + Pyridoxol => H2O2 + Pyridoxal  (cytosol)
   Genes: NC_010628_1_2493569_2492046 or NC_010628_1_6292735_6291233 or NC_010628_1_7762739_7763371
   KEGG R01711; MetaNetX MNXR103363

6. ATP:pyridoxine 5'-phosphotransferase, EC 2.7.1.35
   ATP + Pyridoxol => H+ + ADP + Pyridoxine phosphate  (cytosol)
   KEGG R01909; MetaNetX MNXR103362

7. Pyridoxine 5-phosphate:oxygen oxidoreductase (deaminating), EC 1.4.3.5
   O2 + Pyridoxine phosphate => H2O2 + Pyridoxal phosphate  (cytosol)
   Genes: NC_010628_1_7762739_7763371
   KEGG R00278; MetaNetX MNXR102438

8. ATP:pyridoxal 5'-phosphotransferase, EC 2.7.1.35
   ATP + PM => H+ + ADP + Pyridoxamine phosphate  (cytosol)
   KEGG R02493; MetaNetX MNXR103357

9. Pyridoxamine-5'-phosphate:oxygen oxidoreductase (deaminating), EC 1.4.3.5
   H2O + O2 + Pyridoxamine phosphate => H2O2 + NH3 + Pyridoxal phosphate  (cytosol)
   Genes: NC_010628_1_7762739_7763371
   KEGG R00277; MetaNetX MNXR103355